Serine Biosynthesis and Metabolism (SMP0324780)

Organism: Desulfovibrio piger ATCC 29098
Category: Metabolite Pathway / Metabolic
Propagated by homology from SMP0000829

Summary:
Serine biosynthesis is a major metabolic pathway in E. coli. Its end product, serine, is not only used in protein synthesis, but also as a precursor for the biosynthesis of glycine, cysteine, tryptophan, and phospholipids. In addition, it directly or indirectly serves as a source of one-carbon units for the biosynthesis of various compounds. The biosynthesis of serine starts with 3-phosphoglyceric acid being metabolized by a NAD driven D-3-phosphoglycerate dehydrogenase / α-ketoglutarate reductase resulting in the release of a NADH, a hydrogen ion and a phosphohydroxypyruvic acid. The latter compound then interacts with an L-glutamic acid through a 3-phosphoserine aminotransferase / phosphohydroxythreonine aminotransferase resulting in oxoglutaric acid and DL-D-phosphoserine. The DL-D-phosphoserine can also be imported into the cytoplasm through a phosphonate ABC transporter. The DL-D-phosphoserine is dephosphorylated by interacting with a water molecule through a phosphoserine phosphatase resulting in the release of a phosphate and an L-serine L-serine is then metabolized by being dehydrated through either a L-serine dehydratase 2 or a L-serine dehydratase 1 resulting in the release of a water molecule, a hydrogen ion and a 2-aminoacrylic acid. The latter compound is an isomer of a 2-iminopropanoate which reacts spontaneously with a water molecule and a hydrogen ion resulting in the release of Ammonium and pyruvic acid. Pyruvic acid then interacts with a coenzyme A through a NAD driven pyruvate dehydrogenase complex resulting in the release of a NADH, a carbon dioxide and an acetyl-CoA.